A KEGG organism pathway
Organism: Mesorhizobium sp. WSM4906 (Prokaryotes > Bacteria > Alphaproteobacteria > Mesorhizobium)
The steps and any description are KEGG's general ones. This genome's genes are matched to them by orthology.
Only part of this genome's gene assignments is listed here.

[Interactions and regulation (reference wiring, genes placed by orthology)]
Key: -> activation, -| inhibition, => induced expression, =| repressed expression, --- binding, -+- dissociation, ..> indirect effect, -/- lost interaction, ... state change.
blaOXA -| beta-Lactam antibiotics

[Genes]
nagZ (QAZ22_18050): beta-N-acetylhexosaminidase [K01207; EC 3.2.1.52]
blaOXA (QAZ22_18410): beta-lactamase class D [K17838; EC 3.5.2.6]

This pathway is beta-Lactam resistance - Mesorhizobium sp. WSM4906.
KEGG pathway mewm01501
Class: Human Diseases > Drug resistance: antimicrobial

The beta-lactam antibiotics are the most widely used group of antibiotics, which exert their effect by interfering with the structural crosslinking of peptidoglycans in bacterial cell walls. Over the past decades, a rapid increase in the number of beta-lactam-resistant clinical isolates is observed. Bacterial resistance to beta-lactam antibiotics can be achieved by any of the following strategies: producing inactivating enzymes called beta-lactamases, altering the beta-lactam targets of penicillin-binding proteins (PBPs), reducing transport of beta-lactams into the periplasmic space via changes in porins, and using the mechanisms for exclusion of beta-lactams by way of efflux pumps. Resistance may result from intrinsic properties of organisms, through gene mutations, and through plasmid- and transposon-specified genes.
